Fluorobenzoate degradation in Staphylococcus lugdunensis
Subsystem of 28035.8 (emmamglass/ProbioticsAndWomensHealth), a genome-scale metabolic model of Staphylococcus lugdunensis. It holds 7 reactions and 2 genes.
The model file names no subsystems; reactions are grouped by the subsystem or pathway that their identifiers have in BiGG, VMH, KEGG or MetaCyc, so a group may be only a fragment of its pathway.
Gene identifiers with a prefix, such as msr:AU15_22125, appear to be sequence matches in KEGG and can belong to other species.

reaction | equation | compartment | EC | gene rule | PMID
4-fluorobenzoate,NADH:oxygen oxidoreductase (1,2-hydroxylating) | 4-Fluorobenzoate + NADH + O2 + H+ <-> 4-Fluorocyclohexadiene-cis,cis-1,2-diol-1-carboxylate + NAD | cytosol | 1.14.12.10 | msr:AU15_22125 | -
2-fluorobenzoate,NADH:oxygen oxidoreductase (1,2-hydroxylating) | 2-Fluorobenzoate + NADH + O2 + H+ <-> 2-Fluorocyclohexadiene-cis,cis-1,2-diol-1-carboxylate + NAD | cytosol | 1.14.12.10 | msr:AU15_22125 | -
3-fluorobenzoate,NADH:oxygen oxidoreductase (1,2-hydroxylating) | 3-Fluorobenzoate + NADH + O2 + H+ <-> 3-Fluorocyclohexadiene-cis,cis-1,2-diol-1-carboxylate + NAD | cytosol | 1.14.12.10 | msr:AU15_22125 | -
2-fluorobenzoate,NADH:oxygen oxidoreductase (1,2-hydroxylating) | NADH + O2 + H+ + 2-Fluorobenzoate <-> 6-Fluorocyclohexadiene-cis,cis-1,2-diol-1-carboxylate + NAD | cytosol | 1.14.12.10 | msr:AU15_22125 | -
3-fluorobenzoate,NADH:oxygen oxidoreductase (1,2-hydroxylating) | NADH + O2 + H+ + 3-Fluorobenzoate <-> 5-Fluorocyclohexadiene-cis,cis-1,2-diol-1-carboxylate + NAD | cytosol | 1.14.12.10 | msr:AU15_22125 | -
5-fluoromuconolactone lactonohydrolase | 5-Fluoromuconolactone + H2O <-> F- + 2 H+ + Maleylacetate | cytosol | 3.1.1.45 | dpg:DESPIGER_0862 | -
4-fluoromuconolactone lactonohydrolase | 4-Fluoromuconolactone + H2O <-> 2 H+ + F- + Maleylacetate | cytosol | 3.1.1.45 | dpg:DESPIGER_0862 | -

Genes: msr:AU15_22125, dpg:DESPIGER_0862